One subsystem of Path2Models BMID000000140383, a genome-scale metabolic model of Pseudomonas syringae pv. tomato (strain DC3000): 7 reactions and 2 genes.
The model assigns no subsystems; reactions are grouped by the KEGG pathway of their KEGG reaction, so a group may be only a fragment of its pathway. Arrows are two-way because the pipeline did not curate directions.

reaction | equation | compartment | EC | gene rule | PMID
4-carboxymethylenebut-2-en-4-olide lactonohydrolase | H2O + trans-dienelactone <-> H(+) + maleylacetate | intracellular | 3.1.1.45 | yghX | -
4-Carboxymethylenebut-2-en-4-olide lactonohydrolase | H2O + 4-carboxylatomethylenebut-2-en-4-olide <-> H(+) + maleylacetate | intracellular | 3.1.1.45 | yghX | -
Chloroacetic acid halidohydrolase | H(+) + glycolate + Cl(-) <-> chloroacetate + H2O | intracellular | 3.8.1.10, 3.8.1.2, 3.8.1.3, 3.8.1.9 | PSPTO_RS01315 | -
4-carboxymethylenebut-2-en-4-olide lactonohydrolase | H2O + 2,5-dichloro-trans-dienelactone <-> H(+) + 2,5-dichloro-4-oxohex-2-enedioate(2-) | intracellular | 3.1.1.45 | yghX | -
R05511 | H2O + cis-2-chloro-4-carboxylatomethylenebut-2-en-1,4-olide <-> H(+) + 2-chloromaleylacetate | intracellular | 3.1.1.45 | yghX | -
Protoanemonin lactonohydrolase | H2O + protoanemonin <-> H(+) + cis-Acetylacrylate | intracellular | 3.1.1.45 | yghX | -
2,3,5-trichlorodienelactone lactonohydrolase | H2O + 2,3,5-Trichlorodienelactone <-> H(+) + 2,3,5-trichloromaleylacetic acid | intracellular | 3.1.1.45 | yghX | -

Subsystem: Chlorocyclohexane and chlorobenzene degradation